1950496.0 (lanl/friendlyNets): Glutathione metabolism
Organism: Bacteroidales bacterium UBA3672
3 reactions and 5 genes.
The model file names no subsystems; reactions are grouped by the subsystem or pathway that their identifiers have in BiGG, VMH, KEGG or MetaCyc, so a group may be only a fragment of its pathway.

1. Glutathione:hydrogen-peroxide oxidoreductase, EC 1.11.1.9
   2 GSH + H2O2 => Oxidized glutathione + 2 H2O  (cytosol)
   Genes: MDA3823054.1

2. glutathione gamma-glutamylaminopeptidase, EC 2.3.2.2, 3.4.19.13
   H2O + GSH <=> L-Glutamate + Cys-Gly  (cytosol)
   Genes: MDA3821278.1

3. L-cysteinylglycine dipeptidase, EC 3.4.11.1, 3.4.11.2, 3.4.11.23
   H2O + Cys-Gly <=> Glycine + L-Cysteine  (cytosol)
   Genes: MDA3822632.1 or MDA3822198.1 or MDA3822746.1 or MDA3822198.1

Genes: MDA3822632.1, MDA3822198.1, MDA3822746.1, MDA3823054.1, MDA3821278.1